One subsystem of Lactobacillus crispatus strain UMNLC19 (Tjmoutinho/Lactobacillus), a genome-scale metabolic model of Lactobacillus crispatus: 9 reactions and 8 genes.
The model file names no subsystems; reactions are grouped by the subsystem or pathway that their identifiers have in BiGG, VMH, KEGG or MetaCyc, so a group may be only a fragment of its pathway.

- H2O + NADP + 4-Oxobutanoate → NADPH + Succinate + 2 H+ in the cytosol. Succinate-semialdehyde:NADP+ oxidoreductase (EC 1.2.1.16, 1.2.1.79), encoded by 47770__SBML_DOTSSBML_DOT__peg_._689.
- H2O + N-Acetyl-L-aspartate ⇌ Acetate + L-Aspartate in the cytosol. N-Acetyl-L-aspartate amidohydrolase (EC 3.5.1.15), encoded by 47770__SBML_DOTSSBML_DOT__peg_._1850.
- H2O + ATP + L-Aspartate + L-Glutamine → PPi + AMP + L-Glutamate + 2 H+ + L-Asparagine in the cytosol. L-aspartate:L-glutamine amido-ligase (AMP-forming) (EC 6.3.5.4), encoded by 47770__SBML_DOTSSBML_DOT__peg_._20.
- ATP + NH3 + L-Glutamate → ADP + Phosphate + L-Glutamine + H+ in the cytosol. L-Glutamate:ammonia ligase (ADP-forming) (EC 6.3.1.2), encoded by 47770__SBML_DOTSSBML_DOT__peg_._1233.
- H2O + L-Glutamine → NH3 + L-Glutamate in the cytosol. L-Glutamine amidohydrolase (EC 3.5.1.2, 3.5.1.38, 6.3.5.4), encoded by 47770__SBML_DOTSSBML_DOT__peg_._1103.
- 2-Oxoglutarate + L-Aspartate ⇌ L-Glutamate + Oxaloacetate in the cytosol. L-Aspartate:2-oxoglutarate aminotransferase (EC 2.6.1.1), encoded by 47770__SBML_DOTSSBML_DOT__peg_._1357.
- ATP + NH3 + L-Aspartate → PPi + AMP + 2 H+ + L-Asparagine in the cytosol. L-Aspartate:ammonia ligase (AMP-forming) (EC 6.3.1.1, 6.3.5.4), encoded by 47770__SBML_DOTSSBML_DOT__peg_._1869.
- H2O + NAD + 4-Oxobutanoate → NADH + Succinate + 2 H+ in the cytosol. Succinate-semialdehyde:NAD+ oxidoreductase (EC 1.2.1.16, 1.2.1.24), encoded by 47770__SBML_DOTSSBML_DOT__peg_._689.
- H2O + 2 ATP + CO2 + NH3 ⇌ 2 ADP + Phosphate + 3 H+ + Carbamoylphosphate in the cytosol. Carbon-dioxide:ammonia ligase (ADP-forming,carbamate-phosphorylating) (EC 6.3.4.16, 6.3.4.16-), encoded by 47770__SBML_DOTSSBML_DOT__peg_._1521.

Genes: 47770__SBML_DOTSSBML_DOT__peg_._689, 47770__SBML_DOTSSBML_DOT__peg_._20, 47770__SBML_DOTSSBML_DOT__peg_._1850, 47770__SBML_DOTSSBML_DOT__peg_._1869, 47770__SBML_DOTSSBML_DOT__peg_._1233, 47770__SBML_DOTSSBML_DOT__peg_._1521, 47770__SBML_DOTSSBML_DOT__peg_._1103, 47770__SBML_DOTSSBML_DOT__peg_._1357

Subsystem: Alanine, aspartate and glutamate metabolism